One subsystem of Model Exported from COBRA Toolbox (emilpaulitz/PCM), a genome-scale metabolic model of Arabidopsis thaliana: 4 reactions and 7 genes.

1. D-glucose-6-phosphate:NADP+ 1-oxidoreductase, EC 1.1.1.49
   NADP+ + D-Glucose 6-phosphate → NADPH + 3 H+, proton + Glucono-delta-lactone-6-phosphate  (chloroplast)
   Genes: lcl_JAAGAX010000014.1_prot_KAF2292437.1_978 or lcl_JAAGAX010000014.1_prot_KAF2292439.1_980 or lcl_JAAGAX010000014.1_prot_KAF2292913.1_1179

2. 6-Phosphogluconolactonase, EC 3.1.1.31
   H2O, water + Glucono-delta-lactone-6-phosphate → H+, proton + 6-Phospho-D-gluconate  (chloroplast)
   Genes: GH714_031858 or GH714_032041

3. 6PG dehydrogenase, EC 1.1.1.44
   NAD+ + 6-Phospho-D-gluconate ⇌ NADH + CO2, carbon dioxide + Ribulose 5-phosphate  (chloroplast)
   Genes: lcl_JAAGAX010000005.1_prot_KAF2313408.1_2423 or lcl_JAAGAX010000011.1_prot_KAF2297618.1_1010

4. 6PG dehydrogenase, EC 1.1.1.44
   NADP+ + 6-Phospho-D-gluconate ⇌ NADPH + CO2, carbon dioxide + Ribulose 5-phosphate  (chloroplast)
   Genes: lcl_JAAGAX010000005.1_prot_KAF2313408.1_2423 or lcl_JAAGAX010000011.1_prot_KAF2297618.1_1010

Subsystem: MetaCyc:pentose phosphate pathway (oxidative branch) I